AGORA2 Clostridium papyrosolvens C7: Reactions with no subsystem
Organism: Clostridium papyrosolvens C7
9 reactions and 10 genes.

1. ATP synthase (four protons for one ATP) (ATPS4), EC 3.6.3.14
   ADP [cytosol] + 4 H+ [extracellular space] + phosphate [cytosol] → ATP [cytosol] + H2O [cytosol] + 3 H+ [cytosol]
   Genes: L323_RS21595 and L323_RS21580 and L323_RS21590 and L323_RS21575 and unknown genes and L323_RS21585 and unknown gene

2. hydrogen:ferredoxin oxidoreductase (HYD4), EC 1.12.7.2
   Reduced ferredoxin → Oxidized ferredoxin + Hydrogen  (cytosol)

3. hydrogenase (ubiquinone-8: 2 protons) (HYD1), EC 1.12.99.6
   Hydrogen [cytosol] + 2 H+ [cytosol] + Ubiquinone-8 [cytosol] → 2 H+ [extracellular space] + Ubiquinol-8 [cytosol]
   Genes: unknown gene and L323_RS27015 and unknown gene and L323_RS27000 and unknown genes

4. NADH dehydrogenase (menaquinone-8 & 0 protons) (NADH10), EC 1.6.5.3
   H+ + Menaquinone 8 + NADH → Menaquinol 8 + NAD+  (cytosol)
   Genes: L323_RS32740

5. NADH dehydrogenase (ubiquinone-8 ) (NADH5), EC 1.6.5.3
   H+ + NADH + Ubiquinone-8 → NAD+ + Ubiquinol-8  (cytosol)
   Genes: L323_RS32740

6. NADH dehydrogenase (demethylmenaquinone-8 & 0 protons) (NADH9), EC 1.6.5.3
   2-Demethylmenaquinone 8 + H+ + NADH → 2-Demethylmenaquinol 8 + NAD+  (cytosol)
   Genes: L323_RS32740

7. nitrite Reductase (NADH) (NTRIR2x), EC 1.7.1.15
   5 H+ + 3 NADH + Nitrite → 2 H2O + 3 NAD+ + Ammonium  (cytosol)
   Genes: L323_RS32085 or L323_RS32090

8. Nitrite reductase (NADP) (NTRIR2y), EC 1.7.1.4
   5 H+ + 3 NADPH + Nitrite → 2 H2O + 3 NADP+ + Ammonium  (cytosol)
   Genes: L323_RS32085 or L323_RS32090

9. bio1
   0.0079397 10-Formyltetrahydrofolate + 0.0079397 2-Demethylmenaquinone 8 + 0.0079397 5-Methyltetrahydrofolate + 0.0079397 acyl carrier protein + 0.0018061 Peptidoglycan polymer (n subunits) + 0.0079397 Adenosylcobalamin + 0.0018061 Anteisoheptadecanoyllipoteichoic acid (n=24), linked, unsubstituted + 0.0018061 Anteisoheptadecanoyllipoteichoic acid (n=24), linked, N-acetyl-D-glucosamine + 0.0018061 Anteisoheptadecanoyllipoteichoic acid (n=24), linked, D-alanine substituted + 0.0018061 Anteisoheptadecanoyllipoteichoic acid (n=24), linked, glucose substituted + 0.26756 L-alanine + 0.0079397 S-Adenosyl-L-methionine + 0.1934 L-arginine + 0.14833 L-asparagine + 0.14833 L-aspartate + 41.2914 ATP + 0.0079397 calcium(2+) + 0.0079397 Chloride + 0.0085871 cardiolipin (tetraoctadecanoyl, n-C18:0) + 0.0085871 cardiolipin (14-methyl-hexadecanoyl, anteiso-C17) + 0.0085871 cardiolipin (15-methyl-hexadecanoyl, iso-C17) + 0.0079397 CoA + 0.0079397 Co2+ + 0.026124 CTP + 0.0079397 Cu2+ + 0.056954 L-cysteine + 0.016906 dATP + 0.0099714 dCTP + 0.0099714 dGTP + DNA replication + 0.016906 dTTP + 0.0079397 FAD + 0.0079397 Fe2+ + 0.0079397 Fe3+ + 0.261 L-glutamine + 0.261 L-glutamate + 0.40933 Glycine + 0.0018061 glycerol teichoic acid (n=45), linked, unsubstituted + 0.0018061 glycerol teichoic acid (n=45), linked, D-ala substituted + 0.0018061 glycerol teichoic acid (n=45), linked, glucose substituted + 0.0079397 Reduced glutathione + 0.042403 GTP + 41.257 H+ + 0.081948 L-histidine + 0.0018061 Isoheptadecanoyllipoteichoic acid (n=24), linked, unsubstituted + 0.0018061 Isoheptadecanoyllipoteichoic acid (n=24), linked, N-acetyl-D-glucosamine + 0.0018061 Isoheptadecanoyllipoteichoic acid (n=24), linked, D-alanine substituted + 0.0018061 Isoheptadecanoyllipoteichoic acid (n=24), linked, glucose substituted + 0.27043 L-isoleucine + 0.0079397 potassium + 0.34746 L-leucine + 0.3237 L-lysine + 0.1135 L-methionine + 0.0079397 magnesium + 0.0079397 Mn2+ + 0.0079397 Menaquinone 8 + 0.0079397 NAD+ + 0.0079397 NADP+ + 0.0085871 phosphatidylethanolamine (dioctadecanoyl, n-C18:0) + 0.0085871 Phosphatidylethanolamine (14-methyl-hexadecanoyl, anteiso-C17) + 0.0085871 Phosphatidylethanolamine (15-methyl-hexadecanoyl, iso-C17) + 0.0085871 Phosphatidylglycerol (dioctadecanoyl, n-C18:0) + 0.0085871 Phosphatidylglycerol (14-methyl-hexadecanoyl, anteiso-C17) + 0.0085871 Phosphatidylglycerol (15-methyl-hexadecanoyl, iso-C17) + 0.17619 L-phenylalanine + 0.0079397 Protoheme + 0.16103 L-proline + Protein biosynthesis + 0.0079397 Putrescine + 0.0079397 Pyridoxal 5-phosphate + 0.0079397 Ubiquinone-8 + 0.0079397 Riboflavin + RNA transcription + 0.21675 L-serine + 0.0079397 Siroheme + 0.0079397 sulfate + 0.0079397 Spermidine + 0.0018061 Stearoyllipoteichoic acid (n=24), linked, unsubstituted + 0.0018061 Stearoyllipoteichoic acid (n=24), linked, N-acetyl-D-glucosamine + 0.0018061 Stearoyllipoteichoic acid (n=24), linked, D-alanine substituted + 0.0018061 Stearoyllipoteichoic acid (n=24), linked, glucose substituted + 0.0018061 minor teichoic acid (acetylgalactosamine glucose phosphate, n=30) + 0.0079397 5,6,7,8-Tetrahydrofolate + 0.0079397 Thiamine diphosphate + 0.18684 L-threonine + 0.054496 L-tryptophan + 0.11104 L-tyrosine + 0.0018061 Undecaprenyl diphosphate + 0.028225 UTP + 0.30772 L-valine + 0.0079397 Zinc → 0.0072242 Peptidoglycan polymer (n-1 subunits) + 41.257 ADP + 0.0079397 apoprotein + Produced biomass + 0.0079397 Cobinamide + 0.0079397 5,6-Dimethylbenzimidazole + 45.354 H2O + 41.2491 phosphate + 0.1849 Diphosphate  (cytosol)